One subsystem of EMBL GEMs Blautia hydrogenotrophica DSM 10507, a genome-scale metabolic model of Blautia hydrogenotrophica DSM 10507: 67 reactions and 88 genes.
The model file names no subsystems; reactions are grouped by the subsystem or pathway that their identifiers have in BiGG, VMH, KEGG or MetaCyc, so a group may be only a fragment of its pathway.

1. 2 Phosphoglycolate transport inout via proton symport
   H+ [extracellular space] + 2-Phosphoglycolate [extracellular space] <=> 2-Phosphoglycolate [cytosol] + H+ [cytosol]

2. L arabinitol transport via passive diffusion
   L Arabinitol [extracellular space] <=> L Arabinitol [cytosol]

3. Beta Alanine transport in via proton symport
   Beta-Alanine [extracellular space] + H+ [extracellular space] => Beta-Alanine [cytosol] + H+ [cytosol]

4. R R  butanediol transport
   R R 2 3 Butanediol [cytosol] <=> R R 2 3 Butanediol [extracellular space]

5. Calcium efflux  via ABC system, EC 3.6.3, 3.6.3.8
   ATP [cytosol] + Calcium [cytosol] + H2O [cytosol] => ADP [cytosol] + H+ [cytosol] + Phosphate [cytosol] + Calcium [extracellular space]
   Genes: BLHYD_RS08860 [WP_005945921_1]

6. Cadmium transport out via ABC system, EC 3.6.3.46
   ATP [cytosol] + Cadmium [cytosol] + H2O [cytosol] => ADP [cytosol] + H+ [cytosol] + Phosphate [cytosol] + Cadmium [extracellular space]
   Genes: WP_005949522.1 or BLHYD_RS13090 [WP_081447153_1]

7. Choline sulfate transport in via ABC system
   ATP [cytosol] + H2O [cytosol] + Choline sulfate [extracellular space] => ADP [cytosol] + H+ [cytosol] + Phosphate [cytosol] + Choline sulfate [cytosol]

8. Cobalt transport via ABC system
   ATP [cytosol] + H2O [cytosol] + Co2+ [extracellular space] => ADP [cytosol] + Co2+ [cytosol] + H+ [cytosol] + Phosphate [cytosol]
   Genes: BLHYD_RS07180 [WP_005945016_1] and cbiQ [WP_005945019_1] and BLHYD_RS07190 [WP_005945022_1]

9. Copper export via ATPase, EC 3.6.3.4
   ATP [cytosol] + Cu2+ [cytosol] + H2O [cytosol] => ADP [cytosol] + H+ [cytosol] + Phosphate [cytosol] + Cu2+ [extracellular space]
   Genes: BLHYD_RS11990 [WP_005950832_1]

10. D-alanine transport via proton symport
   D-Alanine [extracellular space] + H+ [extracellular space] <=> D-Alanine [cytosol] + H+ [cytosol]
   Genes: BLHYD_RS00410 [WP_005946693_1] or BLHYD_RS15540 [WP_005952539_1] or BLHYD_RS11575 [WP_021844830_1]

11. Dodecanoate transport via proton symport
   Dodecanoate (n-C12:0) [periplasm] + H+ [periplasm] => Dodecanoate (n-C12:0) [cytosol] + H+ [cytosol]

12. Dextrin transport in via proton symport
   H+ [extracellular space] + Dextrin [extracellular space] => H+ [cytosol] + Dextrin [cytosol]

13. Dihydroxyacetone transport via facilitated diffusion
   Dihydroxyacetone [extracellular space] <=> Dihydroxyacetone [cytosol]

14. D-serine transport via proton symport
   H+ [extracellular space] + D-Serine [extracellular space] <=> H+ [cytosol] + D-Serine [cytosol]
   Genes: BLHYD_RS15540 [WP_005952539_1]

15. Iron (II) transport via ABC system
   ATP [cytosol] + H2O [cytosol] + Fe2+ [extracellular space] => ADP [cytosol] + Fe2+ [cytosol] + H+ [cytosol] + Phosphate [cytosol]
   Genes: obgE [WP_005945618_1] or feoB [WP_040350487_1] or (BLHYD_RS00390 [WP_005946686_1] and BLHYD_RS12395 [WP_040350761_1]) or (feoB [WP_021845782_1] and BLHYD_RS08895 [WP_040350287_1]) or (BLHYD_RS08895 [WP_040350287_1] and feoB [WP_040350487_1])

16. Iron (III) transport via ABC system, EC 3.6.3.30
   ATP [cytosol] + H2O [cytosol] + Fe3+ [extracellular space] => ADP [cytosol] + Fe3+ [cytosol] + H+ [cytosol] + Phosphate [cytosol]
   Genes: (BLHYD_RS00390 [WP_005946686_1] and BLHYD_RS12395 [WP_040350761_1]) or (BLHYD_RS09495 [WP_005946227_1] and BLHYD_RS09500 [WP_005946228_1] and BLHYD_RS01305 [WP_005946775_1]) or (BLHYD_RS09495 [WP_005946227_1] and BLHYD_RS01305 [WP_005946775_1] and BLHYD_RS01310 [WP_005946777_1]) or (BLHYD_RS09500 [WP_005946228_1] and BLHYD_RS01305 [WP_005946775_1] and BLHYD_RS01315 [WP_005946779_1]) or (BLHYD_RS09500 [WP_005946228_1] and BLHYD_RS01305 [WP_005946775_1] and BLHYD_RS14305 [WP_005951271_1]) or (BLHYD_RS01305 [WP_005946775_1] and BLHYD_RS01310 [WP_005946777_1] and BLHYD_RS01315 [WP_005946779_1]) or (BLHYD_RS01305 [WP_005946775_1] and BLHYD_RS01310 [WP_005946777_1] and BLHYD_RS14305 [WP_005951271_1])

17. Folate transport via proton simport
   H+ [extracellular space] + Folate [extracellular space] <=> H+ [cytosol] + Folate [cytosol]

18. D-fructose transport via PEP:Pyr PTS
   Phosphoenolpyruvate [cytosol] + D-Fructose [extracellular space] => D-Fructose 1-phosphate [cytosol] + Pyruvate [cytosol]
   Genes: BLHYD_RS02225 [WP_021845734_1] or (BLHYD_RS02460 [WP_005947294_1] and ptsP [WP_005952331_1] and BLHYD_RS02225 [WP_021845734_1])

19. Galactitol transport via PEP:Pyr PTS
   Phosphoenolpyruvate [cytosol] + Galactitol [extracellular space] => Galactitol 1-phosphate [cytosol] + Pyruvate [cytosol]

20. D-galacturonate transport via proton symport, reversible
   D-Galacturonate [extracellular space] + H+ [extracellular space] <=> D-Galacturonate [cytosol] + H+ [cytosol]
   Genes: BLHYD_RS14855 [WP_005951048_1]

21. D-glucosamine transport via PEP:Pyr PTS
   Phosphoenolpyruvate [cytosol] + D-Glucosamine [extracellular space] => D-Glucosamine 6-phosphate [cytosol] + Pyruvate [cytosol]
   Genes: ptsP [WP_005945507_1] and BLHYD_RS02145 [WP_005947159_1] and WP_005950824.1 and BLHYD_RS15210 [WP_005952076_1] and BLHYD_RS15220 [WP_005952080_1]

22. D-gluconate transport via proton symport, reversible
   D-Gluconate [extracellular space] + H+ [extracellular space] <=> D-Gluconate [cytosol] + H+ [cytosol]

23. D-glucose transport via PEP:Pyr PTS
   Phosphoenolpyruvate [cytosol] + D-Glucose [extracellular space] => D-Glucose 6-phosphate [cytosol] + Pyruvate [cytosol]
   Genes: ptsP [WP_005945507_1] and BLHYD_RS02145 [WP_005947159_1] and WP_005950824.1 and BLHYD_RS15210 [WP_005952076_1] and BLHYD_RS15220 [WP_005952080_1]

24. D-glucuronate transport via proton symport, reversible
   D-Glucuronate [extracellular space] + H+ [extracellular space] <=> D-Glucuronate [cytosol] + H+ [cytosol]
   Genes: BLHYD_RS14855 [WP_005951048_1]

25. L-glutamine transport via ABC system, EC 3.6.3.21
   ATP [cytosol] + H2O [cytosol] + L-Glutamine [extracellular space] => ADP [cytosol] + L-Glutamine [cytosol] + H+ [cytosol] + Phosphate [cytosol]
   Genes: BLHYD_RS01000 [WP_005947891_1] and BLHYD_RS01010 [WP_005947895_1] and BLHYD_RS11825 [WP_005950919_1]

26. L-glutamate transport via ABC system, EC 3.6.3.21
   ATP [cytosol] + H2O [cytosol] + L-Glutamate [extracellular space] => ADP [cytosol] + L-Glutamate [cytosol] + H+ [cytosol] + Phosphate [cytosol]
   Genes: BLHYD_RS14150 [WP_005951335_1] and BLHYD_RS14145 [WP_005951337_1]

27. L glutamate transport via proton symport  reversible
   L-Glutamate [extracellular space] + H+ [extracellular space] <=> L-Glutamate [cytosol] + H+ [cytosol]
   Genes: BLHYD_RS03850 [WP_005948963_1] or BLHYD_RS04935 [WP_005949493_1]

28. Na+/glutamate symport
   L-Glutamate [extracellular space] + Sodium [extracellular space] => L-Glutamate [cytosol] + Sodium [cytosol]
   Genes: BLHYD_RS03850 [WP_005948963_1] or BLHYD_RS04935 [WP_005949493_1]

29. Glycine betaine transport via proton symport, reversible
   Glycine betaine [extracellular space] + H+ [extracellular space] <=> Glycine betaine [cytosol] + H+ [cytosol]
   Genes: BLHYD_RS07375 [WP_021844493_1]

30. Glycerol-3-phosphate : phosphate antiporter
   Phosphate [cytosol] + Glycerol 3-phosphate [extracellular space] => Glycerol 3-phosphate [cytosol] + Phosphate [extracellular space]
   Genes: BLHYD_RS04870 [WP_040350654_1]

31. Hexadecanoate transport via proton symport
   H+ [periplasm] + Hexadecanoate (n-C16:0) [periplasm] => H+ [cytosol] + Hexadecanoate (n-C16:0) [cytosol]
   Genes: BLHYD_RS03305 [WP_040350467_1]

32. L isoleucine reversible transport via proton symport
   H+ [extracellular space] + L-Isoleucine [extracellular space] <=> H+ [cytosol] + L-Isoleucine [cytosol]
   Genes: brnQ [WP_005944612_1] or brnQ [WP_005951367_1] or (BLHYD_RS02510 [WP_005947337_1] and BLHYD_RS02515 [WP_005947339_1])

33. Potassium ABC transporter, EC 3.6.3.12
   ATP [cytosol] + H2O [cytosol] + Potassium [extracellular space] => ADP [cytosol] + H+ [cytosol] + Potassium [cytosol] + Phosphate [cytosol]
   Genes: kdpC [WP_005952305_1] and kdpB [WP_005952307_1] and kdpA [WP_005952309_1]

34. L leucine reversible transport via proton symport
   H+ [extracellular space] + L-Leucine [extracellular space] <=> H+ [cytosol] + L-Leucine [cytosol]
   Genes: brnQ [WP_005944612_1] or brnQ [WP_005951367_1] or (BLHYD_RS02510 [WP_005947337_1] and BLHYD_RS02515 [WP_005947339_1])

35. L-leucine transport in via sodium symport
   L-Leucine [periplasm] + Sodium [periplasm] <=> L-Leucine [cytosol] + Sodium [cytosol]
   Genes: brnQ [WP_005944612_1] or brnQ [WP_005951367_1]

36. Malate HNa lactate antiporter
   L-Lactate [cytosol] + Sodium [cytosol] + 2 H+ [extracellular space] + L-Malate [extracellular space] => 2 H+ [cytosol] + L-Malate [cytosol] + L-Lactate [extracellular space] + Sodium [extracellular space]
   Genes: WP_005951032.1

37. MALTHPabc
   ATP [cytosol] + H2O [cytosol] + Maltoheptaose [extracellular space] => ADP [cytosol] + H+ [cytosol] + Maltoheptaose [cytosol] + Phosphate [cytosol]

38. D-mannose transport via PEP:Pyr PTS
   Phosphoenolpyruvate [cytosol] + D-Mannose [extracellular space] => D-Mannose 6-phosphate [cytosol] + Pyruvate [cytosol]
   Genes: ptsP [WP_005945507_1] and BLHYD_RS02145 [WP_005947159_1] and WP_005950824.1 and BLHYD_RS15210 [WP_005952076_1] and BLHYD_RS15220 [WP_005952080_1]

39. Magnesium transport via ABC system, EC 3.6.3.2
   ATP [cytosol] + H2O [cytosol] + Magnesium [extracellular space] => ADP [cytosol] + H+ [cytosol] + Magnesium [cytosol] + Phosphate [cytosol]
   Genes: BLHYD_RS07235 [WP_040350259_1]

40. Magnesium transport in/out via permease (no H+)
   Magnesium [extracellular space] => Magnesium [cytosol]
   Genes: BLHYD_RS11920 [WP_005950866_1]

41. Manganese transport in via proton symport
   H+ [extracellular space] + Mn2+ [extracellular space] => H+ [cytosol] + Mn2+ [cytosol]
   Genes: BLHYD_RS05105 [WP_005949569_1] or BLHYD_RS05115 [WP_005949573_1]

42. Methanesulfonate transport via ABC system
   ATP [cytosol] + H2O [cytosol] + Methanesulfonate [extracellular space] => ADP [cytosol] + H+ [cytosol] + Methanesulfonate [cytosol] + Phosphate [cytosol]
   Genes: BLHYD_RS08845 [WP_005945913_1] and BLHYD_RS14430 [WP_005951234_1] and BLHYD_RS15395 [WP_005952415_1]

43. Nickel transport via ABC system, EC 3.6.3.24
   ATP [cytosol] + H2O [cytosol] + Nickel [extracellular space] => ADP [cytosol] + H+ [cytosol] + Nickel [cytosol] + Phosphate [cytosol]
   Genes: BLHYD_RS08280 [WP_005945646_1] and WP_005945648.1 and nikC [WP_005945649_1] and BLHYD_RS08300 [WP_005945651_1] and BLHYD_RS08285 [WP_040350277_1]

44. O-antigen unit (O5) translocase
   H+ [periplasm] + Undecaprenyl diphosphate galactose-rhamnose-mannose-abequose-acetyl [cytosol] => H+ [cytosol] + Undecaprenyl diphosphate galactose-rhamnose-mannose-abequose-acetyl [periplasm]

45. O-antigen unit (O5) translocase
   Undecaprenyl diphosphate galactose-rhamnose-mannose-abequose-acetyl [periplasm] => Undecaprenyl diphosphate galactose-rhamnose-mannose-abequose-acetyl [extracellular space]

46. Octadecanoate transport via proton symport
   H+ [periplasm] + Octadecanoate (n-C18:0) [periplasm] => H+ [cytosol] + Octadecanoate (n-C18:0) [cytosol]

47. Octadecenoate transport via proton symport
   H+ [periplasm] + Octadecenoate (n-C18:1) [periplasm] => H+ [cytosol] + Octadecenoate (n-C18:1) [cytosol]

48. Oxalate transport in via proton symport
   H+ [extracellular space] + Oxalate [extracellular space] => H+ [cytosol] + Oxalate [cytosol]

49. PACt2r
   H+ [extracellular space] + Phenylacetic acid [extracellular space] <=> H+ [cytosol] + Phenylacetic acid [cytosol]

50. Phosphate transport via ABC system, EC 3.6.3.27
   ATP [cytosol] + H2O [cytosol] + Phosphate [extracellular space] => ADP [cytosol] + H+ [cytosol] + 2 Phosphate [cytosol]
   Genes: pstB [WP_005952200_1] or (pstB [WP_005952200_1] and pstA [WP_005952202_1] and pstC [WP_005952203_1] and BLHYD_RS16825 [WP_005952204_1])

51. Phosphate transport in/out via three Na+ symporter
   3 Sodium [extracellular space] + Phosphate [extracellular space] => 3 Sodium [cytosol] + Phosphate [cytosol]
   Genes: BLHYD_RS04185 [WP_005949146_1]

52. Putrescine transport via ABC system, EC 3.6.3.31
   ATP [cytosol] + H2O [cytosol] + Putrescine [extracellular space] => ADP [cytosol] + H+ [cytosol] + Phosphate [cytosol] + Putrescine [cytosol]
   Genes: BLHYD_RS09270 [WP_005946146_1] and BLHYD_RS09275 [WP_005946148_1] and BLHYD_RS09280 [WP_005946150_1] and BLHYD_RS09285 [WP_005946152_1]

53. Raffinose transport in via proton symport
   H+ [extracellular space] + Raffinose [extracellular space] => H+ [cytosol] + Raffinose [cytosol]

54. Riboflavin transport in via proton symport
   H+ [extracellular space] + Riboflavin [extracellular space] => H+ [cytosol] + Riboflavin [cytosol]
   Genes: BLHYD_RS01960 [WP_005947078_1]

55. Ferredoxin:NAD oxidoreductase ( 2 protons traslocation)
   3 H+ [cytosol] + Nicotinamide adenine dinucleotide [cytosol] + Ferredoxin (reduced form 4:2) [cytosol] => Nicotinamide adenine dinucleotide - reduced [cytosol] + 2 H+ [extracellular space] + Ferredoxin (oxidized form 4:2) [cytosol]
   Genes: BLHYD_RS08585 [WP_005945797_1] and rsxA [WP_005945799_1] and rsxE [WP_005945801_1] and BLHYD_RS08600 [WP_005945803_1] and BLHYD_RS08605 [WP_005945805_1] and rsxC [WP_005947094_1]

56. Spermidine transport via ABC system, EC 3.6.3.31
   ATP [cytosol] + H2O [cytosol] + Spermidine [extracellular space] => ADP [cytosol] + H+ [cytosol] + Phosphate [cytosol] + Spermidine [cytosol]
   Genes: (BLHYD_RS09270 [WP_005946146_1] and BLHYD_RS09275 [WP_005946148_1] and BLHYD_RS09280 [WP_005946150_1] and BLHYD_RS09285 [WP_005946152_1]) or (WP_005947932.1 and BLHYD_RS01130 [WP_005947933_1] and BLHYD_RS01135 [WP_005947935_1] and BLHYD_RS01140 [WP_005947937_1])

57. Sulfur diffusion
   Sulfur [extracellular space] <=> Sulfur [cytosol]
   Genes: none (spontaneous)

58. Sucrose transport via PEP:Pyr PTS
   Phosphoenolpyruvate [cytosol] + Sucrose [extracellular space] => Pyruvate [cytosol] + Sucrose 6-phosphate [cytosol]

59. Taurine transport via ABC system, EC 3.6.3.36
   ATP [cytosol] + H2O [cytosol] + Taurine [extracellular space] => ADP [cytosol] + H+ [cytosol] + Phosphate [cytosol] + Taurine [cytosol]
   Genes: BLHYD_RS08845 [WP_005945913_1] and BLHYD_RS14430 [WP_005951234_1] and BLHYD_RS15395 [WP_005952415_1]

60. Trehalose transport via PEP:Pyr PTS, EC 2.7.1.69
   Phosphoenolpyruvate [cytosol] + Trehalose [extracellular space] => Pyruvate [cytosol] + Alpha,alpha'-Trehalose 6-phosphate [cytosol]

61. Tetradecanoate transport via proton symport
   H+ [periplasm] + Tetradecanoate (n-C14:0) [periplasm] => H+ [cytosol] + Tetradecanoate (n-C14:0) [cytosol]

62. Uracil transport in via proton symport
   H+ [extracellular space] + Uracil [extracellular space] => H+ [cytosol] + Uracil [cytosol]
   Genes: WP_021845921.1

63. L valine reversible transport via proton symport
   H+ [extracellular space] + L-Valine [extracellular space] <=> H+ [cytosol] + L-Valine [cytosol]
   Genes: brnQ [WP_005944612_1] or brnQ [WP_005951367_1] or (BLHYD_RS02510 [WP_005947337_1] and BLHYD_RS02515 [WP_005947339_1])

64. Xanthine transport in via proton symport
   H+ [extracellular space] + Xanthine [extracellular space] => H+ [cytosol] + Xanthine [cytosol]
   Genes: BLHYD_RS09510 [WP_005946230_1]

65. D-xylose transport via ABC system
   ATP [cytosol] + H2O [cytosol] + D-Xylose [extracellular space] => ADP [cytosol] + H+ [cytosol] + Phosphate [cytosol] + D-Xylose [cytosol]
   Genes: BLHYD_RS07495 [WP_005945225_1] and BLHYD_RS07500 [WP_005945228_1] and BLHYD_RS10750 [WP_005948465_1]

66. D-ribose transport via ABC system, EC 3.6.3.17
   ATP [cytosol] + H2O [cytosol] + D-Ribose [extracellular space] => ADP [cytosol] + H+ [cytosol] + Phosphate [cytosol] + D-Ribose [cytosol]
   Genes: (BLHYD_RS06965 [WP_005944884_1] and BLHYD_RS07495 [WP_005945225_1] and rbsD [WP_005949459_1] and BLHYD_RS15660 [WP_005952593_1]) or (BLHYD_RS07490 [WP_005945222_1] and BLHYD_RS07495 [WP_005945225_1] and BLHYD_RS04850 [WP_005949457_1] and rbsD [WP_005949459_1])

67. D ribose transport out via ABC system
   ATP [cytosol] + H2O [cytosol] + D-Ribose [cytosol] => ADP [cytosol] + H+ [cytosol] + Phosphate [cytosol] + D-Ribose [extracellular space]
   Genes: BLHYD_RS07490 [WP_005945222_1] and BLHYD_RS07495 [WP_005945225_1] and BLHYD_RS04850 [WP_005949457_1] and rbsD [WP_005949459_1]

Genes: BLHYD_RS08860, WP_005949522.1, BLHYD_RS13090, BLHYD_RS07180, cbiQ, BLHYD_RS07190, BLHYD_RS11990, BLHYD_RS00410, BLHYD_RS15540, BLHYD_RS11575, obgE, feoB, BLHYD_RS00390, BLHYD_RS12395, BLHYD_RS08895, BLHYD_RS09495, BLHYD_RS09500, BLHYD_RS01305, BLHYD_RS01310, BLHYD_RS01315, BLHYD_RS14305, BLHYD_RS02225, BLHYD_RS02460, ptsP, BLHYD_RS14855, BLHYD_RS02145, WP_005950824.1, BLHYD_RS15210, BLHYD_RS15220, BLHYD_RS01000, BLHYD_RS01010, BLHYD_RS11825, BLHYD_RS14150, BLHYD_RS14145, BLHYD_RS03850, BLHYD_RS04935, BLHYD_RS07375, BLHYD_RS04870, BLHYD_RS03305, brnQ, BLHYD_RS02510, BLHYD_RS02515, kdpC, kdpB, kdpA, WP_005951032.1, BLHYD_RS07235, BLHYD_RS11920, BLHYD_RS05105, BLHYD_RS05115, BLHYD_RS08845, BLHYD_RS14430, BLHYD_RS15395, BLHYD_RS08280, WP_005945648.1, nikC, BLHYD_RS08300, BLHYD_RS08285, pstB, pstA, pstC, BLHYD_RS16825, BLHYD_RS04185, BLHYD_RS09270, BLHYD_RS09275, BLHYD_RS09280, BLHYD_RS09285, BLHYD_RS06965, BLHYD_RS07495, rbsD, BLHYD_RS15660, BLHYD_RS07490, BLHYD_RS04850, BLHYD_RS01960, BLHYD_RS08585, rsxA, rsxE, BLHYD_RS08600, BLHYD_RS08605, rsxC, WP_005947932.1, BLHYD_RS01130, BLHYD_RS01135, BLHYD_RS01140, WP_021845921.1, BLHYD_RS09510, BLHYD_RS07500, BLHYD_RS10750

Subsystem: Transport